A KEGG organism pathway
Organism: Streptomyces sp. Mg1 (Prokaryotes > Bacteria > Actinomycetota > Streptomyces)
The steps and any description are KEGG's general ones. This genome's genes are matched to them by orthology.

[Reactions]
  1-Hydroxymethylnaphthalene => 1-Naphthaldehyde. 1-Hydroxymethylnaphthalene + NAD+ <=> 1-Naphthaldehyde + NADH + H+ (R06917, EC 1.1.1.1). Catalysed by S-(hydroxymethyl)glutathione dehydrogenase / alcohol dehydrogenase: M444_08860, M444_11675.
  (2-Naphthyl)methanol => 2-Naphthaldehyde. (2-Naphthyl)methanol + NAD+ <=> 2-Naphthaldehyde + NADH + H+ (R06927, EC 1.1.1.1). Catalysed by S-(hydroxymethyl)glutathione dehydrogenase / alcohol dehydrogenase: M444_08860, M444_11675.

[Compounds on the reference map, across all species]
Catechol; Succinyl-CoA; 2,5-Dihydroxybenzoate; Salicylate; Naphthalene; (2-Naphthyl)methanol; 2,3-Dihydroxytoluene; Naphthalene-1,2-diol; 1-Hydroxy-2-naphthoate; cis-1,2-Dihydronaphthalene-1,2-diol; Salicylaldehyde; trans-o-Hydroxybenzylidenepyruvate; 2-Hydroxychromene-2-carboxylate; 4-Methylcatechol; 1-Methylnaphthalene; cis-1,2-Dihydroxy-1,2-dihydro-8-methylnaphthalene; 1,2-Dihydroxy-8-methylnaphthalene; 2-Hydroxy-8-methylchromene-2-carboxylate; 2-Hydroxy-3-methylbenzalpyruvate; 3-Methylsalicylaldehyde; 3-Methylsalicylate; 1-Hydroxymethylnaphthalene; 1-Naphthaldehyde; 1-Naphthoic acid; cis-1,2-Dihydroxy-1,2-dihydro-8-carboxynaphthalene; 1,2-Dihydroxy-8-carboxynaphthalene; 2-Carboxy-2-hydroxy-8-carboxychromene; 2-Hydroxy-3-carboxybenzalpyruvate; 3-Formylsalicylic acid; 2-Hydroxyisophthalic acid; 2-Methylnaphthalene; 2-Naphthaldehyde; 4-Formylsalicylic acid; 2-Naphthoic acid; cis-1,2-Dihydroxy-1,2-dihydro-7-methylnaphthalene; 4-Methylsalicylate; cis-1,2-Dihydroxy-1,2-dihydro-7-hydroxymethylnaphthalene; 1,2-Dihydroxy-7-hydroxymethylnaphthalene; 2-Hydroxy-7-hydroxymethylchromene-2-carboxylate; 2-Hydroxy-4-hydroxymethylbenzalpyruvate; 4-Hydroxymethylsalicylaldehyde; 4-Hydroxymethylsalicylate; 4-Hydroxymethylcatechol; 5,6,7,8-Tetrahydro-2-naphthoic acid; cis-2-Carboxycyclohexyl-acetic acid; Decahydro-2-naphthoic acid; Tetralin; 2-Naphtylmethylsuccinic acid; Naphthyl-2-methyl-succinyl-CoA; Naphthyl-2-methylene-succinyl-CoA; Naphthyl-2-hydroxymethyl-succinyl CoA; Naphthyl-2-oxomethyl-succinyl-CoA; 2-Naphthoyl-CoA; 1,6-Naphthalenedisulfonic acid; 2,6-Naphthalenedisulfonic acid; 1,2-Dihydroxynaphthalene-6-sulfonate; (Z)-4-(2-Hydroxy-5-sulfonatophenyl)-2-oxo-3-butenoate; 5-Sulfosalicylate; 1-Naphthalenesulfonic acid; 2-Naphthalenesulfonic acid

This pathway is Naphthalene degradation - Streptomyces sp. Mg1.
KEGG pathway strm00626
Class: Metabolism > Xenobiotics biodegradation and metabolism

[Related pathways]
  Tyrosine metabolism; Benzoate degradation; Xylene degradation
